One subsystem of starting_model (opencobra/cobratoolbox), a genome-scale metabolic model of Homo sapiens: 7 reactions and 92 genes.

1. ATP synthase (four protons for one ATP), EC 3.6.3.14
   4 proton [cytosol] + ADP [mitochondrion] + hydrogenphosphate [mitochondrion] → 3 proton [mitochondrion] + H2O [mitochondrion] + ATP(4-) [mitochondrion]
   Genes: (ATP5F1A and ATP5F1C and ATP5F1D and ATP5F1B and ATP5F1E or ATP5F1D and ATP5F1B and ATP5F1A and ATP5F1C and ATP5F1E or ATP5F1D and ATP5F1A and ATP5F1B and ATP5F1C and ATP5F1E or ATP5F1D and ATP5F1C and ATP5F1B and ATP5F1A and ATP5F1E or ATP5F1D and ATP5F1C and ATP5F1A and ATP5F1E and ATP5F1B or ATP5F1D and ATP5F1E and ATP5F1B and ATP5F1A and ATP5F1C or ATP5F1D and ATP5F1C and ATP5F1A and ATP5F1B and ATP5F1E or ATP5F1D and ATP5F1C and ATP5F1E and ATP5F1B and ATP5F1A or ATP5F1D and ATP5F1B and ATP5F1A and ATP5F1C and ATP5F1E or ATP5F1A and ATP5F1D and ATP5F1E and ATP5F1B and ATP5F1C or ATP5F1D and ATP5F1A and ATP5F1B and ATP5F1C and ATP5F1E or ATP5F1D and ATP5F1A and ATP5F1E and ATP5F1B and ATP5F1C or ATP5F1C and ATP5F1D and ATP5F1A and ATP5F1B and ATP5F1E or ATP5F1D and ATP5F1A and ATP5F1C and ATP5F1B and ATP5F1E or ATP5F1A and ATP5F1C and ATP5F1D and ATP5F1E and ATP5F1B or ATP5F1C and ATP5F1D and ATP5F1E and ATP5F1B and ATP5F1A or ATP5F1D and ATP5F1A and ATP5F1E and ATP5F1B and ATP5F1C or ATP5F1A and ATP5F1D and ATP5F1B and ATP5F1C and ATP5F1E or ATP5F1D and ATP5F1A and ATP5F1E and ATP5F1B and ATP5F1C or ATP5F1C and ATP5F1D and ATP5F1A and ATP5F1E and ATP5F1B or ATP5F1D and ATP5F1E and ATP5F1B and ATP5F1A and ATP5F1C or ATP5F1C and ATP5F1D and ATP5F1B and ATP5F1A and ATP5F1E or ATP5F1D and ATP5F1A and ATP5F1C and ATP5F1E and ATP5F1B or ATP5F1D and ATP5F1A and ATP5F1B and ATP5F1C and ATP5F1E) and (ATP5MG and NSF and ATP5PD and ATP5MF and ATP5PB and ATP5PF and ATP5MC3 and ATP5ME or NSF and ATP5PF and ATP5ME and ATP5MC1 and ATP5PB and ATP5MG and ATP5PD and ATP5MF or ATP5MG and NSF and ATP5MC1 and ATP5PD and ATP5PB and ATP5PF and ATP5MF and ATP5ME or ATP5MG and ATP5MC3 and NSF and ATP5PD and ATP5MF and ATP5PF and ATP5ME and ATP5PB or NSF and ATP5MF and ATP5PB and ATP5PD and ATP5ME and ATP5MC1 and ATP5MG and ATP5PF or ATP5MG and NSF and ATP5MC1 and ATP5PF and ATP5MF and ATP5PD and ATP5ME and ATP5PB or ATP5MG and ATP5MC2 and NSF and ATP5PD and ATP5MF and ATP5PB and ATP5PF and ATP5ME or ATP5MC3 and NSF and ATP5PF and ATP5PB and ATP5PD and ATP5ME and ATP5MG and ATP5MF or NSF and ATP5PB and ATP5PD and ATP5ME and ATP5MG and ATP5PF and ATP5MC3 and ATP5MF or ATP5MG and NSF and ATP5PD and ATP5PB and ATP5PF and ATP5MF and ATP5MC3 and ATP5ME or NSF and ATP5PD and ATP5PB and ATP5PF and ATP5ME and ATP5MG and ATP5MF and ATP5MC3 or ATP5MG and NSF and ATP5PD and ATP5PB and ATP5MF and ATP5PF and ATP5ME and ATP5MC1 or NSF and ATP5MF and ATP5PD and ATP5PB and ATP5ME and ATP5MG and ATP5MC2 and ATP5PF or NSF and ATP5PD and ATP5ME and ATP5PB and ATP5MG and ATP5PF and ATP5MC3 and ATP5MF or ATP5MC3 and NSF and ATP5PD and ATP5PF and ATP5ME and ATP5PB and ATP5MG and ATP5MF or ATP5MG and ATP5PD and NSF and ATP5MF and ATP5MC2 and ATP5ME and ATP5PF and ATP5PB or NSF and ATP5PD and ATP5PB and ATP5ME and ATP5MG and ATP5MC2 and ATP5MF and ATP5PF or ATP5MC3 and NSF and ATP5MF and ATP5PD and ATP5PF and ATP5ME and ATP5PB and ATP5MG or ATP5MG and ATP5MC3 and NSF and ATP5PD and ATP5PF and ATP5MF and ATP5ME and ATP5PB or ATP5MG and ATP5MC2 and NSF and ATP5PD and ATP5MF and ATP5PB and ATP5PF and ATP5ME or ATP5MG and ATP5MC3 and NSF and ATP5PD and ATP5PF and ATP5MF and ATP5ME and ATP5PB or ATP5MG and NSF and ATP5MC1 and ATP5MF and ATP5PB and ATP5PD and ATP5PF and ATP5ME or ATP5MG and NSF and ATP5MC1 and ATP5PD and ATP5PB and ATP5PF and ATP5MF and ATP5ME or NSF and ATP5PD and ATP5PB and ATP5ME and ATP5MG and ATP5MC3 and ATP5MF and ATP5PF or NSF and ATP5PD and ATP5PF and ATP5ME and ATP5PB and ATP5MG and ATP5MC2 and ATP5MF or NSF and ATP5PB and ATP5MF and ATP5PD and ATP5ME and ATP5MG and ATP5PF and ATP5MC3 or ATP5MG and NSF and ATP5MC1 and ATP5PF and ATP5PD and ATP5PB and ATP5MF and ATP5ME or NSF and ATP5MF and ATP5PD and ATP5PB and ATP5ME and ATP5MG and ATP5MC3 and ATP5PF or ATP5MG and ATP5MC3 and NSF and ATP5PD and ATP5PB and ATP5MF and ATP5PF and ATP5ME or NSF and ATP5MF and ATP5PD and ATP5PB and ATP5PF and ATP5ME and ATP5MC3 and ATP5MG or ATP5MG and ATP5MC2 and NSF and ATP5PD and ATP5PB and ATP5PF and ATP5MF and ATP5ME or NSF and ATP5PD and ATP5PB and ATP5PF and ATP5ME and ATP5MC1 and ATP5MG and ATP5MF or NSF and ATP5PB and ATP5PD and ATP5ME and ATP5MC1 and ATP5MG and ATP5PF and ATP5MF or ATP5MG and ATP5MC2 and NSF and ATP5PD and ATP5PF and ATP5MF and ATP5ME and ATP5PB or ATP5MG and NSF and ATP5PD and ATP5MF and ATP5PB and ATP5PF and ATP5ME and ATP5MC3 or NSF and ATP5MF and ATP5PD and ATP5ME and ATP5PB and ATP5MG and ATP5MC3 and ATP5PF or NSF and ATP5PD and ATP5ME and ATP5PB and ATP5MG and ATP5MC2 and ATP5MF and ATP5PF or ATP5MG and ATP5MC3 and NSF and ATP5PD and ATP5MF and ATP5PB and ATP5PF and ATP5ME or ATP5MG and NSF and ATP5PD and ATP5MC1 and ATP5PF and ATP5MF and ATP5ME and ATP5PB or ATP5MG and ATP5MC3 and NSF and ATP5PD and ATP5MF and ATP5PB and ATP5PF and ATP5ME or ATP5MG and ATP5MC2 and NSF and ATP5PD and ATP5PB and ATP5PF and ATP5MF and ATP5ME or ATP5MG and NSF and ATP5PD and ATP5MF and ATP5PB and ATP5PF and ATP5MC3 and ATP5ME or NSF and ATP5PD and ATP5PB and ATP5ME and ATP5MC1 and ATP5MG and ATP5PF and ATP5MF or NSF and ATP5PF and ATP5MF and ATP5PD and ATP5PB and ATP5ME and ATP5MG and ATP5MC3 or NSF and ATP5MF and ATP5PD and ATP5ME and ATP5MC1 and ATP5PB and ATP5MG)

2. NADH2-u10m
   5 proton [mitochondrion] + Nicotinamide adenine dinucleotide - reduced [mitochondrion] + ubiquinone-10 [mitochondrion] → 4 proton [cytosol] + Nicotinamide adenine dinucleotide [mitochondrion] + Ubiquinol-10 [mitochondrion]
   Genes: (NDUFB9) and (NDUFS2) and (NDUFS1) and (NDUFA12) and (NDUFA6) and (NDUFB3) and (NDUFB4) and (NDUFS6) and (NDUFA3) and (NDUFC2) and (NDUFA1) and (NDUFS7) and (NDUFS8) and (NDUFC1) and (NDUFV3) and (NDUFA10) and (NDUFS5) and (NDUFB10) and (MT-ND3) and (NDUFS3) and (TUSC3) and (MT-ND6) and (MT-ND4L) and (NDUFB6) and (NDUFB1) and (NDUFA7) and (NDUFV1) and (NDUFA5) and (MT-ND4) and (COXFA4) and (NDUFA13) and (NDUFB8) and (NDUFA9) and (NDUFB5) and (NDUFA11) and (NDUFS4) and (NDUFB7) and (MT-ND2) and (NDUFA2) and (NDUFA8) and (NDUFB2) and (NDUFAB1) and (MT-ND1) and (MT-ND5) and (NDUFV2) or (NDUFB9) and (NDUFS2) and (NDUFS1) and (NDUFA6) and (NDUFA12) and (NDUFB3) and (NDUFB4) and (NDUFS6) and (NDUFC2) and (NDUFA3) and (NDUFA1) and (NDUFS7) and (NDUFS8) and (NDUFB6) and (NDUFC1) and (NDUFA10) and (NDUFS5) and (NDUFB10) and (MT-ND3) and (TUSC3) and (NDUFS3) and (MT-ND6) and (MT-ND4L) and (NDUFB1) and (NDUFA7) and (NDUFV1) and (NDUFA5) and (MT-ND4) and (COXFA4) and (NDUFA13) and (NDUFB8) and (NDUFA9) and (NDUFA11) and (NDUFB5) and (NDUFS4) and (NDUFB7) and (MT-ND2) and (NDUFA2) and (NDUFA8) and (NDUFB2) and (MT-ND1) and (NDUFV3) and (NDUFAB1) and (NDUFV2) and (MT-ND5) or (NDUFB9) and (NDUFS2) and (NDUFS1) and (NDUFA6) and (NDUFA12) and (NDUFB3) and (NDUFB4) and (NDUFS6) and (NDUFC2) and (NDUFA3) and (NDUFA1) and (NDUFS7) and (NDUFS8) and (TUSC3) and (NDUFC1) and (NDUFA10) and (NDUFS5) and (MT-ND3) and (NDUFB10) and (NDUFS3) and (MT-ND6) and (NDUFB6) and (MT-ND4L) and (NDUFB1) and (NDUFA7) and (NDUFV1) and (NDUFA5) and (MT-ND4) and (COXFA4) and (NDUFA13) and (NDUFB8) and (NDUFA9) and (NDUFB5) and (NDUFA11) and (NDUFS4) and (NDUFB7) and (MT-ND2) and (NDUFA2) and (NDUFA8) and (NDUFB2) and (MT-ND1) and (NDUFV3) and (NDUFAB1) and (MT-ND5) and (NDUFV2) or (NDUFB9) and (NDUFS2) and (NDUFS1) and (NDUFA12) and (NDUFA6) and (NDUFB3) and (NDUFB4) and (NDUFS6) and (NDUFA3) and (NDUFC2) and (NDUFS7) and (NDUFA1) and (NDUFS8) and (NDUFB6) and (NDUFC1) and (NDUFV3) and (NDUFA10) and (NDUFS5) and (MT-ND3) and (NDUFB10) and (NDUFS3) and (TUSC3) and (MT-ND6) and (MT-ND4L) and (NDUFB1) and (NDUFA7) and (NDUFV1) and (NDUFA5) and (MT-ND4) and (COXFA4) and (NDUFA13) and (NDUFB8) and (NDUFA9) and (NDUFA11) and (NDUFB5) and (NDUFS4) and (NDUFB7) and (MT-ND2) and (NDUFA2) and (NDUFA8) and (NDUFB2) and (MT-ND1) and (NDUFAB1) and (NDUFV2) and (MT-ND5) or (NDUFB9) and (NDUFS2) and (NDUFS1) and (NDUFA12) and (NDUFA6) and (NDUFB3) and (NDUFB4) and (NDUFS6) and (NDUFA3) and (NDUFC2) and (NDUFA1) and (NDUFS7) and (NDUFS8) and (TUSC3) and (NDUFC1) and (NDUFV3) and (NDUFA10) and (NDUFS5) and (NDUFB10) and (MT-ND3) and (NDUFS3) and (MT-ND6) and (NDUFB6) and (MT-ND4L) and (NDUFB1) and (NDUFA7) and (NDUFA5) and (NDUFV1) and (MT-ND4) and (COXFA4) and (NDUFA13) and (NDUFB8) and (NDUFA9) and (NDUFA11) and (NDUFB5) and (NDUFS4) and (MT-ND2) and (NDUFB7) and (NDUFA2) and (NDUFA8) and (NDUFB2) and (NDUFAB1) and (MT-ND1) and (MT-ND5) and (NDUFV2) or (NDUFB9) and (NDUFS2) and (NDUFS1) and (NDUFA12) and (NDUFA6) and (NDUFB3) and (NDUFB4) and (NDUFS6) and (NDUFC2) and (NDUFA3) and (NDUFS7) and (NDUFA1) and (NDUFS8) and (TUSC3) and (NDUFB6) and (NDUFC1) and (NDUFA10) and (NDUFS5) and (NDUFB10) and (MT-ND3) and (NDUFS3) and (MT-ND6) and (MT-ND4L) and (NDUFB1) and (NDUFA7) and (NDUFA5) and (NDUFV1) and (MT-ND4) and (COXFA4) and (NDUFA13) and (NDUFB8) and (NDUFA9) and (NDUFB5) and (NDUFA11) and (NDUFS4) and (MT-ND2) and (NDUFB7) and (NDUFA2) and (NDUFA8) and (NDUFB2) and (MT-ND1) and (NDUFAB1) and (NDUFV3) and (MT-ND5) and (NDUFV2) or (NDUFB9) and (NDUFS2) and (NDUFS1) and (NDUFA6) and (NDUFA12) and (NDUFB3) and (NDUFB4) and (NDUFS6) and (NDUFC2) and (NDUFA3) and (NDUFS7) and (NDUFA1) and (NDUFS8) and (NDUFC1) and (NDUFA10) and (NDUFS5) and (MT-ND3) and (NDUFB10) and (NDUFS3) and (TUSC3) and (MT-ND6) and (NDUFB6) and (MT-ND4L) and (NDUFB1) and (NDUFA7) and (NDUFV1) and (NDUFA5) and (MT-ND4) and (COXFA4) and (NDUFA13) and (NDUFB8) and (NDUFA9) and (NDUFB5) and (NDUFA11) and (NDUFS4) and (NDUFB7) and (MT-ND2) and (NDUFA2) and (NDUFA8) and (NDUFB2) and (NDUFAB1) and (MT-ND1) and (NDUFV3) and (MT-ND5) and (NDUFV2) or (NDUFB9) and (NDUFS2) and (NDUFS1) and (NDUFA6) and (NDUFA12) and (NDUFB3) and (NDUFB4) and (NDUFS6) and (NDUFC2) and (NDUFA3) and (NDUFS7) and (NDUFA1) and (NDUFS8) and (TUSC3) and (NDUFB6) and (NDUFC1) and (NDUFV3) and (NDUFA10) and (NDUFS5) and (MT-ND3) and (NDUFB10) and (NDUFS3) and (MT-ND6) and (MT-ND4L) and (NDUFB1) and (NDUFA7) and (NDUFA5) and (NDUFV1) and (MT-ND4) and (COXFA4) and (NDUFA13) and (NDUFB8) and (NDUFA9) and (NDUFB5) and (NDUFA11) and (NDUFS4) and (NDUFB7) and (MT-ND2) and (NDUFA2) and (NDUFA8) and (NDUFB2) and (NDUFAB1) and (MT-ND1) and (MT-ND5) and (NDUFV2)

3. Inorganic diphosphatase, EC 3.6.1.1
   H2O + Diphosphate → proton + 2 hydrogenphosphate  (cytosol)
   Genes: PPA1

4. Inorganic diphosphatase, EC 3.6.1.1
   H2O + Diphosphate → proton + 2 hydrogenphosphate  (mitochondrion)
   Genes: (PPA2) or (PPA2) or (PPA2) or (PPA2)

5. Cytochromecoxidase,mitochondrialComplexIV, EC 1.9.3.1
   8 proton [mitochondrion] + O2 [mitochondrion] + 4 Ferrocytochrome C [mitochondrion] → 4 proton [cytosol] + 2 H2O [mitochondrion] + 4 Ferricytochrome c [mitochondrion]

6. CYOR-u10m
   2 proton [mitochondrion] + 2 Ferricytochrome c [mitochondrion] + Ubiquinol-10 [mitochondrion] → 4 proton [cytosol] + ubiquinone-10 [mitochondrion] + 2 Ferrocytochrome C [mitochondrion]
   Genes: (UQCRC1) and (UQCRH) and (MT-CYB) and (UQCR11) and (UQCR10) and (UQCRC2) and (CYC1) and (UQCRFS1) and (UQCRQ) and (UQCRB) or (UQCRC1) and (UQCRH) and (UQCR10) and (UQCR11) and (MT-CYB) and (UQCRC2) and (UQCRFS1) and (CYC1) and (UQCRQ) and (UQCRB)

7. Cytochrome c oxidase, mitochondrial Complex IV
   7.92 proton [mitochondrion] + O2 [mitochondrion] + 4 Ferrocytochrome C [mitochondrion] → 4 proton [cytosol] + 1.96 H2O [mitochondrion] + 4 Ferricytochrome c [mitochondrion] + 0.02 Superoxide anion [mitochondrion]
   Genes: (COX8A) and (COX7A2) and (COX5B) and (COX4I1) and (COX8C) and (COX7A2L) and (COX7C) and (MT-CO1) and (COX7B) and (COX6A2) and (COX6C) and (MT-CO2) and (COX5A) and (COX6B2) and (MT-CO3) and (COX7B2) and (COX7A1) and (COX6B1) and (COX4I2) and (COX6A1)

Subsystem: Oxidative Phosphorylation